Glutathione metabolism in Klebsiella pneumoniae subsp pneumoniae ST258 K28BO
Subsystem of AGORA2 Klebsiella pneumoniae subsp pneumoniae ST258 K28BO, a genome-scale metabolic model of Klebsiella pneumoniae subsp pneumoniae ST258 K28BO, version 2.01. It holds 13 reactions and 28 genes.
Reactions are grouped by the subsystem they have in other AGORA2 strains.

1. Alanyl Aminopeptidase (Cys-Gly) (AMPTASECG), EC 3.4.11.1, 3.4.11.2, 3.4.11.23, 3.4.13.-, 3.4.13.18
   L-cysteinylglycine + H2O => L-cysteine + Glycine  (cytoplasm)
   Genes: BN427_RS01760 or BN427_RS25420 or WP_002904806.1 or BN427_RS24920 or BN427_RS14150 or BN427_RS06265 or BN427_RS22325 or WP_002913953.1 or BN427_RS11165 or BN427_RS22325

2. Gamma-Glutamylcysteine Synthetase (GLUCYS), EC 6.3.2.2
   ATP + L-cysteine + L-glutamate => ADP + gamma-L-Glutamyl-L-cysteine + H+ + phosphate  (cytoplasm)
   Genes: WP_002914353.1 or BN427_RS23170

3. Glutathione Synthetase (GTHS), EC 6.3.2.3
   ATP + gamma-L-Glutamyl-L-cysteine + Glycine => ADP + Reduced glutathione + H+ + phosphate  (cytoplasm)
   Genes: BN427_RS08440

4. Glutathione: 15-HPETE oxidoreductase (GOR)
   15(S)-HPETE(1-) + 2 Reduced glutathione <=> Oxidized glutathione + H2O + (15S)-15-Hydroxy-5,8,11-cis-13-trans-eicosatetraenoate  (cytoplasm)
   Genes: BN427_RS10380 or WP_002909084.1 or WP_002901230.1

5. glutathione disulfide reductase (GTHRD), EC 1.8.1.7
   2 Reduced glutathione + NADP+ <=> Oxidized glutathione + H+ + NADPH  (cytoplasm)
   Genes: BN427_RS18555

6. Glutathione Peroxidase (GTHP), EC 1.11.1.9
   2 Reduced glutathione + Hydrogen peroxide => Oxidized glutathione + 2 H2O  (cytoplasm)
   Genes: BN427_RS10380 or WP_002909084.1 or WP_002901230.1 or BN427_RS10380 or WP_002909084.1 or WP_002901230.1

7. Glutathione:poly(4-glutamyl-cysteinyl)glycine 4-glutamylcysteinyltransferase (PGCGGCT)
   (gamma-Glutamylcysteine)n-glycine + Reduced glutathione <=> [Glu(-Cys)]n+1-Gly + Glycine  (cytoplasm)
   Genes: WP_032459274.1 or WP_004151413.1

8. (5-L-Glutamyl)-L-Amino-Acid 5-Glutamyltransferase (Cyclizing) (r0568), EC 2.3.2.4
   gamma-L-Glutamyl-L-cysteine => 5-oxoprolinate + L-cysteine  (cytoplasm)
   Genes: WP_002886724.1 or WP_002910650.1

9. 5-Oxoproline Amidohydrolase (ATP-Hydrolysing) (Ir) (OPAHir), EC 3.5.2.9
   5-oxoprolinate + ATP + 2 H2O => ADP + L-glutamate + H+ + phosphate  (cytoplasm)
   Genes: WP_004151024.1 or WP_002916572.1 or BN427_RS08480

10. (5-Glutamyl)-peptide:amino-acid 5-glutamyltransferase (5GLUP5T1), EC 2.3.2.2
   L-3-Cyanoalanine + L-glutamate + H+ <=> gamma-Glutamyl-beta-cyanoalanine + H2O  (cytoplasm)
   Genes: BN427_RS23350 or BN427_RS05085

11. (5-Glutamyl)-peptide:amino-acid 5-glutamyltransferase (5GLUP5T2), EC 2.3.2.2
   L-3-Cyanoalanine + L-glutamate + 2 H+ => gamma-Glutamyl-3-aminopropiononitrile + CO2 + H2O  (cytoplasm)
   Genes: BN427_RS23350 or BN427_RS05085

12. Gamma-glutamyltransferase (GGTA), EC 2.3.2.2
   L-cysteinylglycine + L-glutamate => Reduced glutathione + H2O  (cytoplasm)
   Genes: BN427_RS23350 or BN427_RS05085

13. trypanothione:hydroperoxide oxidoreductase (TPTHOR)
   N1,N8-Bis(glutathionyl)spermidine + Hydroperoxide <=> H2O + ROH + Trypanothione disulfide  (cytoplasm)
   Genes: WP_002906030.1 or WP_002913805.1 or WP_002890386.1